Vitamin B12 metabolism in Parabacteroides goldsteinii DSM 19448 WAL 12034
Subsystem of AGORA2 Parabacteroides goldsteinii DSM 19448 WAL 12034, a genome-scale metabolic model of Parabacteroides goldsteinii DSM 19448 WAL 12034, version 2.01. It holds 20 reactions and 10 genes.
Reactions are grouped by the subsystem they have in other AGORA2 strains.

1. adenosylcobyric acid synthase (glutamine-hydrolysing), EC 6.3.5.10
   Adenosyl cobyrinate diamide + 4 ATP + 4 L-glutamine + 4 H2O -> adenosyl-cobyric acid + 4 ADP + 4 L-glutamate + 4 H+ + 4 phosphate  (cytoplasm)
   Genes: HMPREF1535_RS20700
   MetaNetX MNXR81554

2. adenosylcobinamide-phosphate synthase, EC 6.3.1.10
   adenosyl-cobyric acid + 1-Aminopropan-2-ol + ATP -> Adenosyl cobinamide + ADP + H+ + phosphate  (cytoplasm)
   Genes: HMPREF1535_RS24170
   MetaNetX MNXR81553

3. Adenosyl cobinamide kinase, EC 2.7.1.156
   Adenosyl cobinamide + ATP -> Adenosyl cobinamide phosphate + ADP + H+  (cytoplasm)
   Genes: HMPREF1535_RS24160
   MetaNetX MNXR81559

4. Adenosyl cobinamide phosphate guanyltransferase, EC 2.7.1.156
   Adenosyl cobinamide phosphate + GTP + H+ -> Adenosine-GDP-cobinamide + Diphosphate  (cytoplasm)
   Genes: HMPREF1535_RS24160
   MetaNetX MNXR356

5. Adenosylcobalamin 5-phosphate synthase, EC 3.1.3.73
   Adenosine-GDP-cobinamide + N1-(alpha-D-ribosyl)-5,6-dimethylbenzimidazole -> Adenosylcobalamin + GMP + H+  (cytoplasm)
   Genes: HMPREF1535_RS24150
   MetaNetX MNXR81563

6. Adenosyl cobinamide kinase (GTP), EC 2.7.1.156
   Adenosyl cobinamide + GTP -> Adenosyl cobinamide phosphate + GDP + H+  (cytoplasm)
   Genes: HMPREF1535_RS24160
   MetaNetX MNXR85460

7. Cobinamide adenyltransferase, EC 2.5.1.17
   ATP + Cobinamide + H+ <-> Adenosyl cobinamide + triphosphate(5-)  (cytoplasm)
   MetaNetX MNXR81868

8. adenosylcobinamide-phosphate synthase, EC 6.3.1.10
   adenosyl-cobyric acid + D-1-Aminopropan-2-ol O-phosphate + ATP -> Adenosyl cobinamide phosphate + ADP + H+ + phosphate  (cytoplasm)
   Genes: HMPREF1535_RS24170
   MetaNetX MNXR469

9. precorrin-8X methylmutase, EC 5.4.1.2
   cobalt-precorrin 8 <-> Cobyrinate  (cytoplasm)
   Genes: HMPREF1535_RS16445
   MetaNetX MNXR82041

10. Oxygen Independent coproporphyrinogen-III oxidase, EC 1.3.99.22
   2 S-Adenosyl-L-methionine + Coproporphyrinogen III -> 2 CO2 + 2 5-Deoxyadenosine + 2 L-methionine + Protoporphyrinogen IX  (cytoplasm)
   Genes: HMPREF1535_RS02320
   MetaNetX MNXR1273

11. precorrin-3B C17-methyltransferase, EC 2.1.1.131
   S-Adenosyl-L-methionine + Precorrin 3B -> S-Adenosyl-L-homocysteine + 3 H+ + Precorrin 4  (cytoplasm)
   Genes: HMPREF1535_RS16445
   MetaNetX MNXR4114

12. precorrin-4 C11-methyltransferase, EC 2.1.1.133
   S-Adenosyl-L-methionine + Precorrin 4 -> S-Adenosyl-L-homocysteine + H+ + Precorrin 5  (cytoplasm)
   Genes: HMPREF1535_RS16435
   MetaNetX MNXR4113

13. precorrin-2 C20-methyltransferase, EC 2.1.1.130
   S-Adenosyl-L-methionine + dihydrosirohydrochlorin -> S-Adenosyl-L-homocysteine + H+ + Precorrin 3 A  (cytoplasm)
   Genes: HMPREF1535_RS16405
   MetaNetX MNXR4115

14. precorrin-8X methylmutase, EC 5.4.1.2
   H+ + Precorrin 8 -> Hydrogenobyrinate  (cytoplasm)
   Genes: HMPREF1535_RS16445
   MetaNetX MNXR83577

15. alpha-ribazole 5-phosphate phosphatase, EC 3.1.3.-
   N1-(5-Phospho-alpha-D-ribosyl)-5,6-dimethylbenzimidazole + H2O -> phosphate + N1-(alpha-D-ribosyl)-5,6-dimethylbenzimidazole  (cytoplasm)
   Genes: HMPREF1535_RS24145
   MetaNetX MNXR4671

16. sirohydrochlorin cobaltochelatase, irreversible, EC 4.99.1.3
   Co2+ + sirohydrochlorin -> cobalt-precorrin 2 + H+  (cytoplasm)
   Genes: HMPREF1535_RS16455
   MetaNetX MNXR85382

17. precorrin-2 C20-methyltransferase, EC 2.1.1.130
   S-Adenosyl-L-methionine + cobalt-precorrin 2 -> S-Adenosyl-L-homocysteine + cobalt-precorrin 3 + H+  (cytoplasm)
   Genes: HMPREF1535_RS16405
   MetaNetX MNXR82029

18. precorrin-3B C17-methyltransferase, EC 2.1.1.131
   S-Adenosyl-L-methionine + cobalt-precorrin 3 -> S-Adenosyl-L-homocysteine + cobalt-precorrin 4  (cytoplasm)
   Genes: HMPREF1535_RS16445
   MetaNetX MNXR68567

19. precorrin-4 C11-methyltransferase, EC 2.1.1.133
   S-Adenosyl-L-methionine + cobalt-precorrin 4 -> S-Adenosyl-L-homocysteine + cobalt-precorrin 5 + H+  (cytoplasm)
   Genes: HMPREF1535_RS16435
   MetaNetX MNXR68568

20. sirohydrochlorin ferrochelatase, EC 2.1.1.107, 1.3.1.76, 4.99.1.4
   Fe2+ + sirohydrochlorin -> 3 H+ + Siroheme  (cytoplasm)
   Genes: HMPREF1535_RS16455
   MetaNetX MNXR69900